One subsystem of Path2Models BMID000000141522, a genome-scale metabolic model of Escherichia coli O55:H7 (strain CB9615 / EPEC): 12 reactions and 8 genes.
The model assigns no subsystems; reactions are grouped by the KEGG pathway of their KEGG reaction, so a group may be only a fragment of its pathway. Arrows are two-way because the pipeline did not curate directions.

reaction | equation | compartment | EC | gene rule | PMID
R07899 | CoA + OPC4-3-ketoacyl-CoA ⇌ acetyl-CoA(4-) + jasmonoyl-CoA | intracellular | 2.3.1.16 | G2583_2878 or G2583_4643 or MetaCyc_GI1N_2879_MONOMER or MetaCyc_GI1N_4644_MONOMER | -
R07902 | H2O + jasmonoyl-CoA ⇌ H(+) + CoA + (+)-7-iso-jasmonate | intracellular | 3.1.2.20, 3.2.1.- | MetaCyc_GI1N_564_MONOMER | -
R07895 | CoA + OPC6-3-ketoacyl-CoA ⇌ acetyl-CoA(4-) + OPC4-CoA | intracellular | 2.3.1.16 | G2583_2878 or G2583_4643 or MetaCyc_GI1N_2879_MONOMER or MetaCyc_GI1N_4644_MONOMER | -
R07891 | CoA + OPC8-3-ketoacyl-CoA ⇌ acetyl-CoA(4-) + OPC6-CoA | intracellular | 2.3.1.16 | G2583_2878 or G2583_4643 or MetaCyc_GI1N_2879_MONOMER or MetaCyc_GI1N_4644_MONOMER | -
R07859 | alpha-linolenate + 1-acylglycerophosphocholine ⇌ a 1,2-diacyl-sn-glycero-3-phosphocholine + H2O | intracellular | 3.1.1.4 | G2583_4621 or MetaCyc_GI1N_4622_MONOMER | -
R07860 | 2-acylglycerophosphocholine + alpha-linolenate ⇌ a 1,2-diacyl-sn-glycero-3-phosphocholine + H2O | intracellular | 3.1.1.32 | G2583_4621 | -
R07890 | H(+) + NADH(2-) + OPC8-3-ketoacyl-CoA ⇌ OPC8-3-hydroxyacyl-CoA + NAD(+) | intracellular | 1.1.1.211, 1.1.1.35 | MetaCyc_GI1N_4645_MONOMER | -
R07889 | H2O + OPC8-trans-2-enoyl-CoA ⇌ OPC8-3-hydroxyacyl-CoA | intracellular | 4.2.1.17, 4.2.1.74 | MetaCyc_GI1N_4645_MONOMER | -
R07894 | H(+) + NADH(2-) + OPC6-3-ketoacyl-CoA ⇌ OPC6-3-hydroxyacyl-CoA + NAD(+) | intracellular | 1.1.1.211, 1.1.1.35 | MetaCyc_GI1N_4645_MONOMER | -
R07893 | H2O + OPC6-trans-2-enoyl-CoA ⇌ OPC6-3-hydroxyacyl-CoA | intracellular | 4.2.1.17, 4.2.1.74 | MetaCyc_GI1N_4645_MONOMER | -
R07898 | H(+) + NADH(2-) + OPC4-3-ketoacyl-CoA ⇌ OPC4-3-hydroxyacyl-CoA + NAD(+) | intracellular | 1.1.1.211, 1.1.1.35 | MetaCyc_GI1N_4645_MONOMER | -
R07897 | H2O + OPC4-trans-2-enoyl-CoA ⇌ OPC4-3-hydroxyacyl-CoA | intracellular | 4.2.1.17, 4.2.1.74 | MetaCyc_GI1N_4645_MONOMER | -

Subsystem: alpha-Linolenic acid metabolism